A KEGG organism pathway
Organism: Helicobacter pylori F16 (Prokaryotes > Bacteria > Campylobacterota > Helicobacter)
Genes are placed on KEGG's reference pathway by orthology. The organism may not use every step.

Interactions and regulation (reference wiring, genes placed by orthology):
- luxS is linked to R-THMF (relation type not given).

Genes:
- luxS (HPF16_0118): S-ribosylhomocysteinase [K07173; EC 4.4.1.21]
- trpE (HPF16_1216): anthranilate synthase component I [K01657; EC 4.1.3.27]
- trpG (HPF16_1215): anthranilate synthase component II [K01658; EC 4.1.3.27]
- aroF (HPF16_0143): tyrosine-regulated 3-deoxy-D-arabino-heptulosonate 7-phosphate synthase [K01626; EC 2.5.1.54]
- ribA (HPF16_0560): GTP cyclohydrolase II [K01497; EC 3.5.4.25]
- ribD (HPF16_1405): riboflavin biosynthesis protein [K11752; EC 3.5.4.26, 1.1.1.193]
- yidC (HPF16_1346): putative inner membrane protein translocase component YidC [K03217]
- secE (HPF16_1140): preprotein translocase subunit SecE [K03073]
- secG (HPF16_1189): preprotein translocase subunit SecG [K03075]
- secY (HPF16_1231): preprotein translocase subunit SecY [K03076]
- yajC (HPF16_1454): preprotein translocase subunit YajC [K03210]
- secA (HPF16_0575): preprotein translocase subunit SecA [K03070; EC 7.4.2.8]
- ftsY (HPF16_0598): cell division protein [K03110]
- ffh (HPF16_1092): signal recognition particle protein [K03106; EC 3.6.5.4]

This pathway is Quorum sensing - Helicobacter pylori F16.
KEGG pathway hef02024
Class: Cellular Processes > Cellular community - prokaryotes

Quorum sensing (QS) is a regulatory system that allows bacteria to share information about cell density and adjust gene expression accordingly. All QS bacteria produce and release chemical signal molecules called autoinducers (AIs) that increase in concentration as a function of cell density. The most commonly studied AIs belong to one of the following three categories: acylated homoserine lactones, also referred to as AI-1, used by Gram-negative bacteria; peptide signals, used by Gram-positive bacteria; and AI-2, used by both Gram-negative and Gram-positive bacteria. QS can be divided into at least 4 steps: production of AIs by the bacterial cell; release of AIs, either actively or passively, into the surrounding environment; recognition of AIs by specific receptors; and leading to changes in gene regulation once they exceed a threshold concentration. The processes controlled by QS include virulence, competence, conjugation, antibiotic production, motility, sporulation, and biofilm formation.
